One subsystem of AGORA2 Enterococcus faecium VAN 219, a genome-scale metabolic model of Enterococcus faecium VAN 219, version 2.01: 22 reactions and 16 genes.

- 2 ATP + L-glutamine + Water + Bicarbonate → 2 ADP + Carbamoyl phosphate + L-glutamate + 2 proton + hydrogenphosphate in the cytosol. Carbamoyl-Phosphate Synthase (Glutamine-Hydrolysing) (EC 6.3.5.5), encoded by 1157466.3.1937_1.peg or 1157466.3.1938_4.peg.
- L-aspartate + Carbamoyl phosphate → N-Carbamoyl-L-aspartate + proton + hydrogenphosphate in the cytosol. aspartate carbamoyltransferase (EC 2.1.3.2), encoded by 1157466.3.1940_5.peg.
- (S)-dihydroorotate + Water ⇌ N-Carbamoyl-L-aspartate + proton in the cytosol. Dihydroorotase (EC 3.5.2.3), encoded by 1157466.3.1939_6.peg.
- ATP + L-glutamine + Water + UTP → ADP + CTP + L-glutamate + 2 proton + hydrogenphosphate in the cytosol. CTP Synthase (Glutamine) (EC 6.3.4.2), encoded by 1157466.3.2518_19.peg.
- (S)-dihydroorotate + Fumarate → Orotate + Succinate in the cytosol. Fumarate dependent DHORD (EC 1.3.98.1), encoded by 1157466.3.1865_9.peg.
- Orotate + 5-Phospho-alpha-D-ribose 1-diphosphate → Orotidine 5-phosphate + Diphosphate in the cytosol. Orotidine-5-phosphate pyrophosphate phosphoribosyltransferase (EC 2.4.2.10), encoded by 1157466.3.1933_13.peg.
- proton + Orotidine 5-phosphate → Carbon dioxide + UMP in the cytosol. Orotidine-5-Phosphate Decarboxylase (EC 4.1.1.23), encoded by 1157466.3.1934_14.peg.
- ATP + Uridine → ADP + proton + UMP in the cytosol. Uridine Kinase (ATP:Uridine) (EC 2.7.1.213, 2.7.1.48), encoded by SKQ_RS04050.
- Cytidine + dCTP → CMP + dCDP + proton in the cytosol. cytidine kinase (dCTP:Cytidine) (EC 2.7.1.48), encoded by SKQ_RS04050.
- Cytidine + dUTP → CMP + dUDP + proton in the cytosol. cytidine kinase (dUTP:Cytidine) (EC 2.7.1.48), encoded by SKQ_RS04050.
- Cytidine + dATP → CMP + dADP + proton in the cytosol. cytidine kinase (dATP:Cytidine) (EC 2.7.1.48), encoded by SKQ_RS04050.
- Cytidine + dGTP → CMP + dGDP + proton in the cytosol. cytidine kinase (dGTP:Cytidine) (EC 2.7.1.48), encoded by SKQ_RS04050.
- Cytidine + dTTP → CMP + dTDP + proton in the cytosol. cytidine kinase (dTTP:Cytidine) (EC 2.7.1.48), encoded by SKQ_RS04050.
- GTP + Uridine → GDP + proton + UMP in the cytosol. uridine kinase (GTP:Uridine) (EC 2.7.1.48), encoded by SKQ_RS04050.
- ITP(3-) + Uridine → proton + IDP(3-) + UMP in the cytosol. uridine kinase (ITP:Uridine) (EC 2.7.1.48), encoded by SKQ_RS04050.
- Uridine + UTP → proton + UDP + UMP in the cytosol. uridine kinase (UTP:Uridine) (EC 2.7.1.48), encoded by SKQ_RS04050.
- dCTP + Uridine → dCDP + proton + UMP in the cytosol. uridine kinase (dCTP:Uridine) (EC 2.7.1.48), encoded by SKQ_RS04050.
- dUTP + Uridine → dUDP + proton + UMP in the cytosol. uridine kinase (dUTP:Uridine) (EC 2.7.1.48), encoded by SKQ_RS04050.
- dATP + Uridine → dADP + proton + UMP in the cytosol. uridine kinase (dATP:Uridine) (EC 2.7.1.48), encoded by SKQ_RS04050.
- dGTP + Uridine → dGDP + proton + UMP in the cytosol. uridine kinase (dGTP:Uridine) (EC 2.7.1.48), encoded by SKQ_RS04050.
- dTTP + Uridine → dTDP + proton + UMP in the cytosol. uridine kinase (dTTP:Uridine) (EC 2.7.1.48), encoded by SKQ_RS04050.
- alpha-D-Ribose 5-phosphate + uracil ⇌ Water + Pseudouridine 5-phosphate in the cytosol. yUMP synthetase (EC 4.2.1.70), encoded by ((SKQ_RS03670 or SKQ_RS04460) and SKQ_RS10855) or (SKQ_RS14035 and SKQ_RS12845 and unknown gene and (SKQ_RS04040 or SKQ_RS05655) and unknown genes.

Genes: 1157466.3.1940_5.peg, 1157466.3.1937_1.peg, 1157466.3.1938_4.peg, 1157466.3.2518_19.peg, 1157466.3.1865_9.peg, 1157466.3.1939_6.peg, 1157466.3.1934_14.peg, 1157466.3.1933_13.peg, SKQ_RS04050, SKQ_RS03670, SKQ_RS04460, SKQ_RS10855, SKQ_RS14035, SKQ_RS12845, SKQ_RS04040, SKQ_RS05655

Subsystem: Pyrimidine synthesis